One subsystem of SRR9206014.asm1 (Gibbons-Lab/2021_microbiome_course_data), a genome-scale metabolic model of an organism or community that the file does not name: 18 reactions and 19 genes.
The model file names no subsystems; reactions are grouped by the subsystem or pathway that their identifiers have in BiGG, VMH, KEGG or MetaCyc, so a group may be only a fragment of its pathway.

reaction | equation | compartment | EC | gene rule | PMID
Alkaline phosphatase  Dihydroneopterin | 2-Amino-4-hydroxy-6-(erythro-1,2,3-trihydroxypropyl)dihydropteridine triphosphate + 3 H2O → Dihydroneopterin + 2 H+ + 3 Phosphate | cytosol | 3.1.3.1 | k141_23_198 or k141_25_8 | -
Folate reductase | Folate + NADPH + H+ → 7,8-Dihydrofolate + NADP+ | cytosol | 1.5.1.3 | k141_26_78 | -
Formimidoyltransferase cyclodeaminase reversible | 5-Formiminotetrahydrofolate + 2 H+ → 5,10-Methenyltetrahydrofolate + Ammonium | cytosol | 4.3.1.4 | k141_11_19 | -
Methenyltetrahydrofolate cyclohydrolase | H2O + 5,10-Methenyltetrahydrofolate ⇌ 10-Formyltetrahydrofolate + H+ | cytosol | 1.5.1.15, 3.5.4.9 | k141_11_17 or k141_42_461 or k141_48_160 | -
Methenyltetrahydrofolate cyclohydrolase | H2O + 5,10-Methenyltetrahydrofolate → 10-Formyltetrahydrofolate + H+ | cytosol | 1.5.1.15, 3.5.4.9 | k141_48_160 | -
Methylenetetrahydrofolate dehydrogenase (NADP) | 5,10-Methylenetetrahydrofolate + NADP+ ⇌ 5,10-Methenyltetrahydrofolate + NADPH | cytosol | 1.5.1.5 | k141_42_461 or k141_48_160 | -
Tetrahydrofolate aminomethyltransferase | H2O + 5,10-Methenyltetrahydrofolate → 5-Formyltetrahydrofolate + H+ | cytosol | 2.1.2.10 | k141_42_458 | -
Aminomethyltransferase | 5-Formyltetrahydrofolate + H+ → H2O + 5,10-Methenyltetrahydrofolate | cytosol | 2.1.2.10 | k141_52_118 | -
5 formethyltetrahydrofolate cyclo ligase | 5-Formyltetrahydrofolate + ATP → ADP + 5,10-Methenyltetrahydrofolate + Phosphate | cytosol | 6.3.3.2 | k141_36_142 | -
5-Formyltetrahydrofolate | 5-Formyltetrahydrofolate + L-Glutamate → N-Formyl-L-glutamate + 5,6,7,8-Tetrahydrofolate | cytosol | 2.1.2.5 | k141_11_19 | -
Formate-tetrahydrofolate ligase | ATP + Formate + 5,6,7,8-Tetrahydrofolate → 10-Formyltetrahydrofolate + ADP + Phosphate | cytosol | 6.3.4.3 | k141_42_461 or k141_48_160 | -
Glycine Cleavage System | Glycine + NAD+ + 5,6,7,8-Tetrahydrofolate → CO2 + 5,10-Methylenetetrahydrofolate + NADH + Ammonium | cytosol | 1.4.4.2, 1.8.1.4, 2.1.2.10 | k141_53_29 or (k141_16_27 and k141_50_76 and k141_52_118 and k141_53_29) or (k141_16_27 and k141_52_118 and k141_53_29 and k141_9_9) | -
Methylenetetrahydrofolate dehydrogenase  NAD | 5,10-Methylenetetrahydrofolate + NAD+ → 5,10-Methenyltetrahydrofolate + NADH | cytosol | 1.5.1.15 | k141_48_160 | -
5,10-methylenetetrahydrofolate reductase (NADH) | 2 H+ + 5,10-Methylenetetrahydrofolate + NADH → 5-Methyltetrahydrofolate + NAD+ | cytosol | 1.5.1.20 | k141_14_2 | -
5 10 methylenetetrahydrofolatereductase  NADPH | 2 H+ + 5,10-Methylenetetrahydrofolate + NADPH → 5-Methyltetrahydrofolate + NADP+ | cytosol | 1.5.1.20 | k141_14_2 or k141_48_139 | -
Glycolaldehyde dehydrogenase | Glycolaldehyde + H2O + NAD+ → Glycolate + 2 H+ + NADH | cytosol | 1.2.1.21 | - | -
2-amino-4-hydroxy-6-hydroxymethyldihydropteridine diphosphokinase | 2 Amino 4 hydroxy 6 hydroxymethyl 7 8 dihydropteridine + ATP → 2 Amino 4 hydroxy 6 hydroxymethyl 7 8 dihydropteridine diphosphate + AMP + H+ | cytosol | - | k141_17_134 or k141_23_221 or k141_50_106 | -
Dihydropteroate synthase | 2 Amino 4 hydroxy 6 hydroxymethyl 7 8 dihydropteridine diphosphate + 4-Aminobenzoate → Dihydropteroate + Diphosphate | cytosol | 2.5.1.15 | k141_23_221 | -

Genes: k141_23_198, k141_25_8, k141_23_221, k141_26_78, k141_52_118, k141_11_19, k141_36_142, k141_42_461, k141_48_160, k141_53_29, k141_16_27, k141_50_76, k141_9_9, k141_17_134, k141_50_106, k141_11_17, k141_14_2, k141_48_139, k141_42_458

Subsystem: Folate Metabolism